CA (cumbof/muODE): L-histidine biosynthesis
Organism: an organism or community that the file does not name
11 reactions and 8 genes.

reaction | equation | compartment | EC | gene rule | PMID
1-(5-phospho-D-ribosyl)-ATP:diphosphate phospho-alpha-D-ribosyl-transferase | ATP + PRPP → PPi + H+ + Phosphoribosyl-ATP | cytosol | 2.4.2.17 | AAVN02000009_1_35 | -
Phosphoribosyl-ATP pyrophosphohydrolase | H2O + Phosphoribosyl-ATP → PPi + 2 H+ + Phosphoribosyl-AMP | cytosol | 3.6.1.31 | - | -
1-(5-phospho-D-ribosyl)-AMP 1,6-hydrolase | H2O + Phosphoribosyl-AMP ⇌ phosphoribosylformiminoaicar-phosphate | cytosol | 3.5.4.19 | - | -
N-(5'-Phospho-D-ribosylformimino)-5-amino-1- (5''-phospho-D-ribosyl)-4-imidazolecarboxamide ketol-isomerase | H+ + phosphoribosylformiminoaicar-phosphate ⇌ phosphoribulosylformimino-AICAR-phosphate | cytosol | 5.3.1.16 | AAVN02000009_1_40 | -
Imidazole-glycerol-3-phosphate synthase | 2 H+ + L-Glutamate + D-erythro-imidazol-glycerol-phosphate + AICAR ⇌ L-Glutamine + phosphoribulosylformimino-AICAR-phosphate | cytosol | 4.3.2.10 | AAVN02000009_1_41 | -
L-Histidinol-phosphate phosphohydrolase | H2O + L-histidinol-phosphate → Phosphate + L-Histidinol | cytosol | 3.1.3.15 | AAVN02000004_1_142 or AAVN02000009_1_44 | -
L-Histidinol:NAD+ oxidoreductase | H2O + 2 NAD + L-Histidinol → 3 H+ + 2 NADH + L-Histidine | cytosol | 1.1.1.23 | AAVN02000009_1_36 | -
L-Histidinol:NAD+ oxidoreductase | NAD + L-Histidinol ⇌ H+ + NADH + L-Histidinal | cytosol | 1.1.1.23 | AAVN02000009_1_36 | -
L-Histidinal:NAD+ oxidoreductase | H2O + NAD + L-Histidinal → 2 H+ + NADH + L-Histidine | cytosol | 1.1.1.23 | AAVN02000009_1_36 | -
5-Amino-2-oxopentanoate:2-oxoglutarate aminotransferase | 2-Oxoglutarate + L-histidinol-phosphate ⇌ L-Glutamate + imidazole acetol-phosphate | cytosol | 2.6.1.9 | AAVN02000009_1_37 | -
D-erythro-1-(Imidazol-4-yl)glycerol 3-phosphate hydro-lyase | D-erythro-imidazol-glycerol-phosphate → H2O + imidazole acetol-phosphate | cytosol | 4.2.1.19 | AAVN02000009_1_38 | -